KBase model GCF_000058485.1: Fatty acid elongation
Organism: Frankia alni ACN14a
18 reactions and 38 genes.
The model file names no subsystems; reactions are grouped by the subsystem or pathway that their identifiers have in BiGG, VMH, KEGG or MetaCyc, so a group may be only a fragment of its pathway.

1. (S)-3-Hydroxyhexadecanoyl-CoA:NAD+ oxidoreductase (rxn03239_c0), EC 1.1.1.211, 1.1.1.35
   NAD + (S)-3-Hydroxyhexadecanoyl-CoA ⇌ NADH + H+ + 3-Oxopalmitoyl-CoA  (cytosol)
   Genes: FRAAL_RS13605 and FRAAL_RS08595 and FRAAL_RS20845 and FRAAL_RS09115

2. myristoyl-CoA:acetylCoA C-myristoyltransferase (rxn02804_c0), EC 2.3.1.155, 2.3.1.16
   Acetyl-CoA + Myristoyl-CoA ⇌ CoA + 3-Oxopalmitoyl-CoA  (cytosol)
   Genes: FRAAL_RS29575 and FRAAL_RS21530 and FRAAL_RS15245 and FRAAL_RS23880 and FRAAL_RS09120 and FRAAL_RS17405 and FRAAL_RS11405 and FRAAL_RS13510 and FRAAL_RS25730

3. Hexanoyl-CoA:acetyl-CoA C-acyltransferase (rxn03248_c0), EC 2.3.1.16
   Acetyl-CoA + Hexanoyl-CoA ⇌ CoA + 3-Oxooctanoyl-CoA  (cytosol)
   Genes: FRAAL_RS29575 and FRAAL_RS21530 and FRAAL_RS15245 and FRAAL_RS23880 and FRAAL_RS09120 and FRAAL_RS17405 and FRAAL_RS11405 and FRAAL_RS13510 and FRAAL_RS25730

4. (S)-Hydroxyoctanoyl-CoA:NAD+ oxidoreductase (rxn03246_c0), EC 1.1.1.211, 1.1.1.35
   NAD + (S)-Hydroxyoctanoyl-CoA ⇌ NADH + H+ + 3-Oxooctanoyl-CoA  (cytosol)
   Genes: FRAAL_RS13605 and FRAAL_RS08595 and FRAAL_RS20845 and FRAAL_RS09115

5. (S)-Hydroxydecanoyl-CoA hydro-lyase (rxn03245_c0), EC 4.2.1.17, 4.2.1.74
   (S)-Hydroxydecanoyl-CoA ⇌ H2O + (2E)-Decenoyl-CoA  (cytosol)
   Genes: FRAAL_RS16620 and FRAAL_RS20810 and FRAAL_RS10645 and FRAAL_RS25610 and FRAAL_RS24175 and FRAAL_RS20835 and FRAAL_RS14945 and FRAAL_RS23885 and FRAAL_RS09115 and FRAAL_RS11515 and FRAAL_RS07160 and FRAAL_RS15235 and FRAAL_RS23005 and FRAAL_RS19245 and FRAAL_RS22380 and FRAAL_RS20540 and FRAAL_RS03770 and FRAAL_RS01770 and FRAAL_RS15485 and FRAAL_RS07100

6. (S)-3-Hydroxydodecanoyl-CoA hydro-lyase (rxn02911_c0), EC 4.2.1.17, 4.2.1.74
   (S)-3-Hydroxydodecanoyl-CoA ⇌ H2O + (2E)-Dodecenoyl-CoA  (cytosol)
   Genes: FRAAL_RS16620 and FRAAL_RS10645 and FRAAL_RS20810 and FRAAL_RS07100 and FRAAL_RS24175 and FRAAL_RS14945 and FRAAL_RS23885 and FRAAL_RS20835 and FRAAL_RS11515 and FRAAL_RS07160 and FRAAL_RS22380 and FRAAL_RS20540 and FRAAL_RS19245 and FRAAL_RS23005 and FRAAL_RS15235 and FRAAL_RS03770 and FRAAL_RS01770 and FRAAL_RS09115 and FRAAL_RS15485 and FRAAL_RS25610

7. (S)-3-Hydroxytetradecanoyl-CoA:NAD+ oxidoreductase (rxn06777_c0), EC 1.1.1.211, 1.1.1.35
   NAD + (S)-3-Hydroxytetradecanoyl-CoA ⇌ NADH + H+ + 3-Oxotetradecanoyl-CoA  (cytosol)
   Genes: FRAAL_RS13605 and FRAAL_RS08595 and FRAAL_RS20845 and FRAAL_RS09115

8. Lauroyl-CoA:acetyl-CoA C-acyltransferase (rxn06510_c0), EC 2.3.1.16
   Acetyl-CoA + Lauroyl-CoA ⇌ CoA + 3-Oxotetradecanoyl-CoA  (cytosol)
   Genes: FRAAL_RS29575 and FRAAL_RS21530 and FRAAL_RS15245 and FRAAL_RS23880 and FRAAL_RS09120 and FRAAL_RS17405 and FRAAL_RS11405 and FRAAL_RS13510 and FRAAL_RS25730

9. (S)-3-Hydroxyhexadecanoyl-CoA hydro-lyase (rxn03240_c0), EC 4.2.1.17, 4.2.1.74
   (S)-3-Hydroxyhexadecanoyl-CoA ⇌ H2O + (2E)-Hexadecenoyl-CoA  (cytosol)
   Genes: FRAAL_RS16620 and FRAAL_RS20810 and FRAAL_RS25610 and FRAAL_RS09115 and FRAAL_RS24175 and FRAAL_RS20835 and FRAAL_RS14945 and FRAAL_RS10645 and FRAAL_RS23885 and FRAAL_RS11515 and FRAAL_RS07160 and FRAAL_RS23005 and FRAAL_RS15235 and FRAAL_RS22380 and FRAAL_RS20540 and FRAAL_RS19245 and FRAAL_RS03770 and FRAAL_RS01770 and FRAAL_RS15485 and FRAAL_RS07100

10. (S)-Hydroxydecanoyl-CoA:NAD+ oxidoreductase (rxn03244_c0), EC 1.1.1.211, 1.1.1.35
   NAD + (S)-Hydroxydecanoyl-CoA ⇌ NADH + H+ + 3-Oxodecanoyl-CoA  (cytosol)
   Genes: FRAAL_RS13605 and FRAAL_RS08595 and FRAAL_RS20845 and FRAAL_RS09115

11. Octanoyl-CoA:acetyl-CoA C-acyltransferase (rxn02680_c0), EC 2.3.1.16
   Acetyl-CoA + Octanoyl-CoA ⇌ CoA + 3-Oxodecanoyl-CoA  (cytosol)
   Genes: FRAAL_RS29575 and FRAAL_RS21530 and FRAAL_RS15245 and FRAAL_RS23880 and FRAAL_RS09120 and FRAAL_RS17405 and FRAAL_RS11405 and FRAAL_RS13510 and FRAAL_RS25730

12. (S)-Hydroxyoctanoyl-CoA hydro-lyase (rxn03247_c0), EC 4.2.1.17, 4.2.1.74
   (S)-Hydroxyoctanoyl-CoA ⇌ H2O + (2E)-Octenoyl-CoA  (cytosol)
   Genes: FRAAL_RS16620 and FRAAL_RS10645 and FRAAL_RS25610 and FRAAL_RS20810 and FRAAL_RS24175 and FRAAL_RS14945 and FRAAL_RS23885 and FRAAL_RS20835 and FRAAL_RS07100 and FRAAL_RS11515 and FRAAL_RS07160 and FRAAL_RS22380 and FRAAL_RS19245 and FRAAL_RS20540 and FRAAL_RS15235 and FRAAL_RS23005 and FRAAL_RS01770 and FRAAL_RS09115 and FRAAL_RS15485 and FRAAL_RS03770

13. Decanoyl-CoA:acetyl-CoA C-acyltransferase (rxn03243_c0), EC 2.3.1.16
   Acetyl-CoA + Decanoyl-CoA ⇌ CoA + 3-Oxododecanoyl-CoA  (cytosol)
   Genes: FRAAL_RS29575 and FRAAL_RS21530 and FRAAL_RS15245 and FRAAL_RS23880 and FRAAL_RS09120 and FRAAL_RS17405 and FRAAL_RS11405 and FRAAL_RS13510 and FRAAL_RS25730

14. (S)-3-Hydroxydodecanoyl-CoA:NAD+ oxidoreductase (rxn03242_c0), EC 1.1.1.211, 1.1.1.35
   NAD + (S)-3-Hydroxydodecanoyl-CoA ⇌ NADH + H+ + 3-Oxododecanoyl-CoA  (cytosol)
   Genes: FRAAL_RS13605 and FRAAL_RS08595 and FRAAL_RS20845 and FRAAL_RS09115

15. (S)-Hydroxyhexanoyl-CoA:NAD+ oxidoreductase (rxn03249_c0), EC 1.1.1.211, 1.1.1.35
   NAD + (S)-Hydroxyhexanoyl-CoA ⇌ NADH + H+ + 3-Oxohexanoyl-CoA  (cytosol)
   Genes: FRAAL_RS13605 and FRAAL_RS08595 and FRAAL_RS20845 and FRAAL_RS09115

16. butanoyl-CoA:acetyl-CoA C-butanoyltransferase (rxn00874_c0), EC 2.3.1.16, 2.3.1.9
   Acetyl-CoA + Butyryl-CoA ⇌ CoA + 3-Oxohexanoyl-CoA  (cytosol)
   Genes: (FRAAL_RS29575 and FRAAL_RS21530 and FRAAL_RS15245 and FRAAL_RS23880 and FRAAL_RS09120 and FRAAL_RS17405 and FRAAL_RS11405 and FRAAL_RS13510 and FRAAL_RS25730) or (FRAAL_RS29575 and FRAAL_RS21530 and FRAAL_RS20780 and FRAAL_RS01835 and FRAAL_RS23880 and FRAAL_RS11405 and FRAAL_RS17405 and FRAAL_RS11000 and FRAAL_RS14925 and FRAAL_RS13510 and FRAAL_RS16825 and FRAAL_RS25730 and FRAAL_RS10975)

17. (S)-3-Hydroxytetradecanoyl-CoA hydro-lyase (rxn03241_c0), EC 4.2.1.17, 4.2.1.74
   (S)-3-Hydroxytetradecanoyl-CoA ⇌ H2O + (2E)-Tetradecenoyl-CoA  (cytosol)
   Genes: FRAAL_RS16620 and FRAAL_RS10645 and FRAAL_RS25610 and FRAAL_RS20810 and FRAAL_RS24175 and FRAAL_RS14945 and FRAAL_RS23885 and FRAAL_RS20835 and FRAAL_RS07100 and FRAAL_RS11515 and FRAAL_RS07160 and FRAAL_RS22380 and FRAAL_RS19245 and FRAAL_RS20540 and FRAAL_RS15235 and FRAAL_RS23005 and FRAAL_RS01770 and FRAAL_RS09115 and FRAAL_RS15485 and FRAAL_RS03770

18. (S)-Hydroxyhexanoyl-CoA hydro-lyase (rxn03250_c0), EC 4.2.1.-, 4.2.1.17, 4.2.1.74
   (S)-Hydroxyhexanoyl-CoA → H2O + (2E)-Hexenoyl-CoA  (cytosol)